EMBL GEMs Mycoplasma columbinum ATCC 29257, a genome-scale metabolic model of Mycoplasma columbinum ATCC 29257: subsystems with one or two reactions
The model file names no subsystems; reactions are grouped by the subsystem or pathway that their identifiers have in BiGG, VMH, KEGG or MetaCyc, so a group may be only a fragment of its pathway.

Vitamins and Cofactor Biosynthesis
- CoA + H2O → 2 H+ + Pantetheine 4'-phosphate + Adenosine 3',5'-bisphosphate in the cytosol. Acyl Carrier Protein Synthase (EC 3.6.1.-), no gene assigned.

Nucleotides and nucleic acids
- ATP + Deoxycytidine → ADP + DCMP + H+ in the cytosol. Deoxycytidine kinase (EC 2.7.1.145, 2.7.1.213, 2.7.1.74), encoded by WP_006608555.1.
- DTTP + NAD+ → DTDP + H+ + NADP+ in the cytosol. NAD kinase  dTTP (EC 2.7.1.23), no gene assigned.

Stickland Reaction
- 2-Oxoglutarate + D-Alanine ⇌ D-Glutamate + Pyruvate in the cytosol. D-alanine transaminase (EC 2.6.1.21), no gene assigned.

Tryptophan metabolism
- H2O + NAD+ + Indole 3 acetaldehyde → 2 H+ + NADH + Indole 3 acetate in the cytosol. Aldehyde dehydrogenase (indole-3-acetaldehyde, NAD) (EC 1.2.1.3), encoded by WP_029891742.1.
- 2-Oxoglutarate + L-Tryptophan ⇌ L-Glutamate + Indolepyruvate in the cytosol. Tryptophan transaminase (EC 2.6.1.27), encoded by WP_029891781.1.

Sulfur metabolism
- Adenosine 5'-phosphosulfate + Reduced thioredoxin → AMP + 2 H+ + Sulfite + Oxidized thioredoxin in the cytosol. Adenosine 5'-phosphosulfate reductase; (EC 1.8.4.10), no gene assigned.

ARG transport
- Ornithine [cytosol] + L-Arginine [extracellular space] ⇌ L-Arginine [cytosol] + Ornithine [extracellular space]. Arginine/ornithine antiporter, no gene assigned.

Alanine and Aspartate Metabolism
- L-Asparagine + H2O → L-Aspartate + Ammonium in the periplasm. L-asparaginase (EC 3.5.1.38), no gene assigned.
- L-Aspartate + ATP + Ammonium → AMP + L-Asparagine + H+ + Diphosphate in the cytosol. Asparagine synthetase (EC 6.3.1.1), encoded by WP_029892046.1.

Threonine and Lysine Metabolism
- L-Allo-threonine + NADP+ ⇌ L-2-Amino-3-oxobutanoate + H+ + NADPH in the cytosol. L-allo-threonine dehydrogenase (EC 1.1.1.381), no gene assigned.

Aromatic Compound degradation
- ATP + CoA + 4 H+ + Benzoate → AMP + Diphosphate + Benzoyl-CoA in the cytosol. Benzoate CoA ligase (EC 6.2.1.25), no gene assigned.
- CoA + 4 H+ + O-Succinylbenzoyl-CoA ⇌ Succinyl-CoA + Benzoyl-CoA in the cytosol. Benzoylsuccinyl-CoA thiolase, no gene assigned.

Nitrogen metabolism
- ATP + CO2 + Ammonium ⇌ ADP + Carbamoyl phosphate + 2 H+ in the cytosol. Carbamate kinase (EC 2.7.2.2), encoded by WP_006608557.1.
- 3 Ubiquinol-8 [cytosol] + 2 H+ [periplasm] + Nitrite [periplasm] → 3 Ubiquinone-8 [cytosol] + 2 H2O [periplasm] + Ammonium [periplasm]. Nitrite Reductase (Ubiquinole-8, periplasm), no gene assigned.

Glycerolipid Synthesis
- H2O + CDP-Diacylglycerol Hp specific → CMP + 2 H+ + Phosphatidic acid Hp specific in the cytosol. CDAPPA HP (EC 3.6.1.26), no gene assigned.
- CTP + H+ + Phosphatidic acid Hp specific ⇌ Diphosphate + CDP-Diacylglycerol Hp specific in the cytosol. DASYN HP (EC 2.7.7.41), encoded by WP_051660718.1.

Wood Ljungadhl Pathway
- H2O + Carbon monoxide + Ferredoxin (oxidized form 4:2) → CO2 + 2 H+ + Ferredoxin (reduced form 4:2) in the cytosol. Carbon monoxide dehydrogenase / acetyl-CoA synthase 2, no gene assigned.
- H+ + 5,10-Methylenetetrahydrofolate + 2 NADH + Ferredoxin (oxidized form 4:2) ⇌ 5-Methyltetrahydrofolate + 2 NAD+ + Ferredoxin (reduced form 4:2) in the cytosol. 5,10-methylenetetrahydrofolate reductase (Ferredoxin) Electron bifurcating, no gene assigned.

Nucleotides
- CTP + DCMP ⇌ CDP + DCDP in the cytosol. Adenylate kinase, no gene assigned.

Purine metabolism
- ATP + Deoxyadenosine → ADP + DAMP + H+ in the cytosol. Deoxyadenosine kinase (EC 2.7.1.76), encoded by WP_006608555.1.
- ATP + Deoxyguanosine → ADP + DGMP + H+ in the cytosol. Deoxyguanosine kinase (EC 2.7.1.113, 2.7.1.145, 2.7.1.74), encoded by WP_006608555.1.

Pyrimidine metabolism
- DCMP + H+ + H2O ⇌ DUMP + Ammonium in the cytosol. DCMP deaminase (EC 3.5.4.12), no gene assigned.
- Cytosine + Alpha-D-Ribose 1-phosphate → Cytidine + Phosphate in the cytosol. Pyrimidine-nucleoside phosphorylase (cytosine) (EC 2.4.2.2), encoded by WP_029891743.1.

Folate biosynthesis
- Dihydroneopterin → Glycolaldehyde + 2 Amino 4 hydroxy 6 hydroxymethyl 7 8 dihydropteridine in the cytosol. Dihydroneopterin aldolase, no gene assigned.
- 4-Aminobenzoate + 2 Amino 4 hydroxy 6 hydroxymethyl 7 8 dihydropteridine → Dihydropteroate + H2O in the cytosol. Dihydropteroate synthase, no gene assigned.

Terpenoid backbone biosynthesis
- H+ + 1-hydroxy-2-methyl-2-(E)-butenyl 4-diphosphate + NADPH → Dimethylallyl diphosphate + H2O + NADP+ in the cytosol. 1-hydroxy-2-methyl-2-(E)-butenyl 4-diphosphate reductase (dmpp) (EC 1.17.1.2), no gene assigned.

Energy Metabolism
- FADH2 + Menaquinone 8 → FAD + Menaquinol 8 in the cytosol. Menaquinone:FAD oxidoreductase, no gene assigned.
- H+ + NADH + 2 NADP+ + Ferredoxin (reduced form 4:2) → NAD+ + 2 NADPH + Ferredoxin (oxidized form 4:2) in the cytosol. Ferredoxin : nadp reductase, no gene assigned.

Fatty Acid Metabolism
- ATP + 9 CoA + 7 FAD + 8 H2O + 8 NAD+ + Octadecenoate (n-C18:1) → 9 Acetyl-CoA + AMP + 7 FADH2 + 8 H+ + 8 NADH + Diphosphate in the cytosol. FAO10, no gene assigned.

Glycine, serine and threonine metabolism
- Glycine + H+ + Lipoylprotein → CO2 + S Aminomethyldihydrolipoylprotein in the cytosol. Glycine-cleavage complex (EC 1.4.4.2), no gene assigned.

One carbon pool by folate
- 5,6,7,8-Tetrahydrofolate + S Aminomethyldihydrolipoylprotein → 5,10-Methylenetetrahydrofolate + Ammonium + Dihydrolipolprotein in the cytosol. Glycine cleavage complex (EC 2.1.2.10), no gene assigned.

Glycine and Serine Metabolism
- L-Serine + 5,6,7,8-Tetrahydrofolate ⇌ Glycine + H2O + 5,10-Methylenetetrahydrofolate in the cytosol. Glycine hydroxymethyltransferase, reversible (EC 2.1.2.1), encoded by WP_029891986.1.
- Acetyl-CoA + Glycine ⇌ L-2-Amino-3-oxobutanoate + CoA in the cytosol. Glycine C-acetyltransferase (EC 2.3.1.37), no gene assigned.

Putative Transporters
- 4-Aminobutanoate [cytosol] + L-Glutamate [extracellular space] ⇌ L-Glutamate [cytosol] + 4-Aminobutanoate [extracellular space]. 4-aminobutyrate/glutamate antiport, no gene assigned.

DGLU transport
- H+ [extracellular space] + D-Glutamate [extracellular space] → D-Glutamate [cytosol] + H+ [cytosol]. D glutamate transport in via proton symport, no gene assigned.

Glycerolipid metabolism
- D-Glyceraldehyde + H2O + NAD+ → (R)-Glycerate + 2 H+ + NADH in the cytosol. D-Glyceraldehyde dehydrogenase (EC 1.2.1.3), encoded by WP_029891742.1.

Glyoxylate Metabolism
- ATP + (R)-Glycerate → 3-Phospho-D-glycerate + ADP + H+ in the cytosol. Glycerate kinase (EC 2.7.1.31), no gene assigned.

Glyoxylate and dicarboxylate metabolism
- Glycolate + O2 → Glyoxylate + Hydrogen peroxide in the cytosol. Glycolate oxidase (EC 1.1.3.15), no gene assigned.

Tyrosine, Tryptophan, and Phenylalanine Metabolism
- H+ + Indolepyruvate ⇌ CO2 + Indole 3 acetaldehyde in the cytosol. Indole 3 pyruvate decarboxylase (EC 4.1.1.74), no gene assigned.
- CoA + Indolepyruvate + Ferredoxin (oxidized form 4:2) ⇌ CO2 + H+ + Ferredoxin (reduced form 4:2) + S-2-(indol-3-yl)acetyl-CoA in the cytosol. Indolepyruvate ferredoxin oxidoreductase, no gene assigned.

Polyprenyl Metabolism
- 2-C-methyl-D-erythritol 2,4-cyclodiphosphate + H+ → 1-hydroxy-2-methyl-2-(E)-butenyl 4-diphosphate + H2O in the cytosol. 2C-methyl-D-erythritol 2,4 cyclodiphosphate dehydratase, no gene assigned.

Nicotinate and nicotinamide metabolism
- H+ + Nicotinate + 5-Phospho-alpha-D-ribose 1-diphosphate → Nicotinate D-ribonucleotide + Diphosphate in the cytosol. NAPRTase (EC 2.4.2.11), encoded by WP_029891749.1.

Biomass and maintenance functions
- ATP + H2O → ADP + H+ + Phosphate in the cytosol. Nucleoside-triphosphatase (ATP) (EC 3.6.4.9), encoded by WP_029891846.1 or WP_029891901.1 or WP_029892114.1.
- ATP + H2O → ADP + H+ + Phosphate in the cytosol. ATP maintenance requirement (EC 3.6.1.15, 3.6.1.3, 3.6.1.5), spontaneous (no gene).

Citric Acid Cycle
- 2-Oxoglutarate + CoA + Ferredoxin (oxidized form 4:2) → CO2 + H+ + Succinyl-CoA + Ferredoxin (reduced form 4:2) in the cytosol. Ferredoxin oxidoreductase, no gene assigned.

Amino Acid Metabolism
- ATP + CoA + Indole 3 acetate → AMP + Diphosphate + S-2-(indol-3-yl)acetyl-CoA in the cytosol. Phenylacetate-CoA ligase (indoleacetate), no gene assigned.
- Glyceraldehyde 3-phosphate + L-Glutamine + Alpha-D-Ribose 5-phosphate → L-Glutamate + H+ + 3 H2O + Phosphate + Pyridoxal 5'-phosphate in the cytosol. Pyridoxal-5-phosphate synthase, no gene assigned.

Gluconeogenesis
- H+ + Pyruvate + Lipoamide → CO2 + S-Acetyldihydrolipoamide in the cytosol. Pyruvate dehydrogenase (lipoamide) (EC 1.2.4.1), no gene assigned.
- CoA + S-Acetyldihydrolipoamide ⇌ Acetyl-CoA + Dihydrolipoamide in the cytosol. Pyruvate dehydrogenase (dihydrolipoamide) reversible (EC 2.3.1.12), no gene assigned.

TCA cycle
- NAD+ + Dihydrolipoamide → H+ + NADH + Lipoamide in the cytosol. Pyruvate dehydrogenase (dihydrolipoamide dehydrogenase) reversible (EC 1.8.1.4), encoded by WP_036445829.1.

Histidine metabolism
- ATP + Alpha-D-Ribose 5-phosphate ⇌ AMP + H+ + 5-Phospho-alpha-D-ribose 1-diphosphate in the cytosol. Phosphoribosylpyrophosphate synthetase (EC 2.7.6.1), encoded by WP_029892029.1.

Glycine, serine, alanine, and threonine metabolism
- L-Allo-threonine → Acetaldehyde + Glycine in the cytosol. L-allo-Threonine Aldolase (EC 4.1.2.5), encoded by WP_029891986.1.
- L-Threonine → Acetaldehyde + Glycine in the cytosol. Threonine aldolase (EC 4.1.2.5), encoded by WP_029891986.1.